AGORA2 Obesumbacterium proteus ATCC 12841: genome-scale metabolic model of Obesumbacterium proteus ATCC 12841 (version 2.01)
AGORA2 reconstructs the metabolism of human-associated microbes: drafts from KBase/ModelSEED refined with the DEMETER pipeline (Heinken et al. 2023, PMID 36658342).

The model has 1636 reactions, 1388 metabolites and 824 genes. Metabolites by compartment: cytoplasm 1094, extracellular 147, periplasm 147.
Reactions are grouped by the subsystem they have in other AGORA2 strains.

Subsystems (reactions, genes):
- Transport, periplasmatic: 326, 0
- Glycerophospholipid metabolism: 189, 29
- Exchange/demand reaction: 155, 111
- Fatty acid synthesis: 126, 13
- Nucleotide interconversion: 68, 49
- Cell wall biosynthesis: 37, 23
- Glycolysis/gluconeogenesis: 35, 38
- Lipopolysaccharide biosynthesis: 30, 21
- Respiration: 28, 10
- Pyruvate metabolism: 26, 37
- Vitamin B12 metabolism: 26, 22
- Valine, leucine, and isoleucine metabolism: 25, 23
- Pentose phosphate pathway: 25, 34
- Arginine and proline metabolism: 24, 24
- Pyrimidine synthesis: 23, 19
- Ubiquinone and other terpenoid-quinone biosynthesis: 22, 14
- Citric acid cycle: 22, 26
- Glycine, serine, alanine, and threonine metabolism: 21, 24
- Folate metabolism: 21, 17
- NAD metabolism: 19, 19
- Peptide metabolism: 18, 8
- Methionine and cysteine metabolism: 17, 17
- Starch and sucrose metabolism: 17, 11
- Pentose and glucuronate interconversions: 16, 17
- Histidine metabolism: 15, 14
- Terpenoid backbone biosynthesis: 15, 9
- Aminosugar metabolism: 14, 14
- Vitamin B6 metabolism: 13, 9
- Purine synthesis: 13, 12
- Vitamin B2 metabolism: 13, 13
- Purine catabolism: 12, 23
- Phenylalanine metabolism: 12, 16
- Pyrimidine catabolism: 12, 9
- CoA synthesis: 11, 11
- Fructose and mannose metabolism: 11, 10
- Tyrosine metabolism: 10, 13
- Fatty acid oxidation: 10, 9
- Glutamate metabolism: 9, 13
- Tryptophan metabolism: 9, 9
- Thiamine metabolism: 9, 9
- Alanine and aspartate metabolism: 9, 11
- Heme synthesis: 9, 8
- Lysine metabolism: 9, 9
- Galactose metabolism: 9, 11
- Glyoxylate and dicarboxylate metabolism: 9, 17
- Glutathione metabolism: 7, 12
- Sulfur metabolism: 7, 9
- Urea cycle: 6, 5
- Butanoate metabolism: 5, 6
- Propanoate metabolism: 5, 12
- Biotin metabolism: 5, 9
- Nitrogen metabolism: 5, 2
- Unassigned: 5, 4
- Beta-alanine metabolism: 4, 5
- Nucleotide salvage pathway: 4, 4
- Others: 4, 7
- Cholesterol metabolism: 4, 3
- Tetrahydrobiopterin metabolism: 3, 3
- Inositol phosphate metabolism: 3, 1
- ROS detoxification: 3, 5
- Benzoate degradation: 2, 2
- Nucleotide sugar metabolism: 2, 4
- tRNA Charging: 2, 2
- Drug metabolism: 2, 0
- Carbon fixation pathways in prokaryotes: 1, 2
- Aminobenzoate degradation: 1, 1
- Ascorbate and aldarate metabolism: 1, 1
- Miscellaneous: 1, 2
- Squalene and cholesterol synthesis: 1, 1
- Oxidative phosphorylation: 1, 1
- Lipoate metabolism: 1, 1
- Selenoamino acid metabolism: 1, 1
- Reactions with no subsystem: 1, 0